Organism: Bos taurus
Category: Metabolic
Propagated by homology from PW041007

Reactions among these elements
1. Dihydroxyacetone phosphate + NADH => Glycerol 3-phosphate + NAD; enzyme: Glycerol-3-phosphate dehydrogenase [NAD(+)], cytoplasmic (GPD1)
2. Isoeicosanoyl-CoA + Glycerol 3-phosphate => Coenzyme A + LysoPA(i-20:0/0:0); enzyme: Glycerol-3-phosphate acyltransferase (GNPAT)
3. LysoPA(i-20:0/0:0) + Eicosanoyl-CoA => Coenzyme A + PA(i-20:0/20:0); enzyme: 1-Acyl-sn-glycerol-3-phosphate acyltransferase
4. PA(i-20:0/20:0) + Water => DG(i-20:0/20:0/0:0) + Phosphate; enzyme: Phosphatidate phosphatase

Proteins
Glycerol-3-phosphate dehydrogenase [NAD(+)], cytoplasmic (GPD1, Q5EA88)

Metabolites
Coenzyme A; DG(i-20:0/20:0/0:0); Dihydroxyacetone phosphate; Eicosanoyl-CoA; Glycerol 3-phosphate; Hydrogen Ion; Isoeicosanoyl-CoA; LysoPA(i-20:0/0:0); NAD; NADH; PA(i-20:0/20:0); Phosphate; TG(i-20:0/20:0/16:0); Water

Summary
A triglyceride (TG, triacylglycerol, TAG, or triacylglyceride) is an ester derived from glycerol and three fatty acids. Triglycerides are the main constituents of body fat in humans and other animals, as well as vegetable fat. They are also present in the blood to enable the bidirectional transference of adipose fat and blood glucose from the liver, and are a major component of human skin oils. (Wikipedia) De novo biosynthesis of triglycerides is also known as the phosphatidic acid pathway, and it is mainly associated with the liver and adipose tissue. All membrane-localized enzymes are coloured dark green in the image. First, dihydroxyacetone phosphate (or glycerone phosphate) from glycolysis is used by the cytosolic enzyme glycerol-3-phosphate dehydrogenase [NAD(+)] to synthesize sn-glycerol 3-phosphate. Second, the mitochondrial outer membrane enzyme glycerol-3-phosphate acyltransferase esterifies an acyl-group to the sn-1 position of sn-glycerol 3-phosphate to form 1-acyl-sn-glycerol 3-phosphate (lysophosphatidic acid or LPA). The next three steps are localized to the endoplasmic reticulum membrane. The enzyme 1-acyl-sn-glycerol-3-phosphate acyltransferase converts LPA into phosphatidic acid (1,2-diacyl-sn-glycerol 3-phosphate) by esterifying an acyl-group to the sn-2 position of the glycerol backbone. Next, magnesium-dependent phosphatidate phosphatase catalyzes the conversion of phosphatidic acid into diacylglycerol. Last, the enzyme diacylglycerol O-acyltransferase synthesizes triacylglycerol from diacylglycerol and a fatty acyl-CoA.

Pathway: De Novo Triacylglycerol Biosynthesis TG(i-20:0/20:0/16:0) (PW165564)